Path2Models BMID000000140732: Phenylalanine, tyrosine and tryptophan biosynthesis
Organism: Methanococcus maripaludis (strain C5 / ATCC BAA-1333)
32 reactions and 37 genes.
The model assigns no subsystems; reactions are grouped by the KEGG pathway of their KEGG reaction, so a group may be only a fragment of its pathway. Arrows are two-way because the pipeline did not curate directions.

reaction | equation | compartment | EC | gene rule | PMID
L-tyrosine:2-oxoglutarate aminotransferase | 2-oxoglutarate + L-tyrosine zwitterion ⇌ 3-(4-hydroxyphenyl)pyruvate + L-glutamate | intracellular | 2.6.1.1, 2.6.1.5, 2.6.1.57, 2.6.1.9 | MMARC5_RS02615 [MmarC5_0517] or hisC [MmarC5_0374] | -
Prephenate:NAD+ oxidoreductase(decarboxylating) | prephenate + NAD(+) ⇌ NADH(2-) + CO(2) + 3-(4-hydroxyphenyl)pyruvate | intracellular | 1.3.1.12, 1.3.1.43, 1.3.1.52 | MMARC5_RS00320 [MmarC5_0061] or MetaCyc_GJ2R_64_MONOMER | -
Prephenate:NADP+ oxidoreductase(decarboxylating) | CO(2) + 3-(4-hydroxyphenyl)pyruvate + NADPH ⇌ NADP(+) + prephenate | intracellular | 1.3.1.13, 1.3.1.43 | MMARC5_RS00320 [MmarC5_0061] | -
Shikimate:NADP+ 3-oxidoreductase | H(+) + NADPH + 3-Dehydroshikimate ⇌ NADP(+) + shikimate | intracellular | 1.1.1.25, 1.1.1.282 | aroE [MmarC5_0743] or MetaCyc_GJ2R_756_MONOMER | -
ATP:shikimate 3-phosphotransferase | H(+) + 3-phosphoshikimate + ADP ⇌ ATP + shikimate | intracellular | 2.7.1.71 | MMARC5_RS06880 [MmarC5_1354] or MetaCyc_GJ2R_1374_MONOMER | -
Shikimate:pyrroloquinoline-quinone 3-oxidoreductase | 3-Dehydroshikimate + pyrroloquinoline quinol(3-) ⇌ pyrroloquinoline quinone + shikimate | intracellular | 1.1.5.8, 1.1.99.25 | aroE [MmarC5_0743] | -
shikimate:NAD+ 3-oxidoreductase | H(+) + NADH(2-) + 3-Dehydroshikimate ⇌ shikimate + NAD(+) | intracellular | 1.1.1.-, 1.1.1.25, 1.1.1.282 | aroE [MmarC5_0743] | -
R08569 | H2O + 2-amino-2,3,7-trideoxy-D-lyxo-hept-6-ulosonate + NAD(+) ⇌ H(+) + NADH(2-) + NH4(+) + (-)-3-dehydroquinate | intracellular | 1.4.1.-, 1.4.1.24 | MMARC5_RS08570 [MmarC5_1678] | -
3-Dehydroquinate hydro-lyase | H2O + 3-Dehydroshikimate ⇌ (-)-3-dehydroquinate | intracellular | 4.2.1.10 | aroD [MmarC5_0184] or MetaCyc_GJ2R_189_MONOMER | -
2-Dehydro-3-deoxy-D-arabino-heptonate 7-phosphate phosphate-lyase (cyclyzing) | (-)-3-dehydroquinate + phosphate ⇌ 7-phospho-2-dehydro-3-deoxy-D-arabino-heptonate | intracellular | 4.2.3.4, 4.6.1.3 | MetaCyc_GJ2R_1713_MONOMER | -
L-phenylalanine:NAD+ oxidoreductase (deaminating) | H2O + NAD(+) + L-phenylalanine ⇌ H(+) + NADH(2-) + NH4(+) + keto-phenylpyruvate | intracellular | 1.4.1.20, 1.4.1.9 | hisC [MmarC5_0374] or MMARC5_RS02615 [MmarC5_0517] | -
chorismate pyruvate-lyase (amino-accepting; anthranilate-forming) | H(+) + anthranilate + H2O + pyruvate ⇌ NH4(+) + chorismate(2-) | intracellular | 4.1.3.27 | MMARC5_RS02980 [MmarC5_0588] or MMARC5_RS02985 [MmarC5_0589] | -
5-O-(1-Carboxyvinyl)-3-phosphoshikimate phosphate-lyase (chorismate-forming) | chorismate(2-) + phosphate ⇌ 5-O-(1-carboxylatovinyl)-3-phosphonatoshikimate | intracellular | 4.2.3.5 | aroC [MmarC5_0260] or MetaCyc_GJ2R_265_MONOMER | -
Phosphoenolpyruvate:3-phosphoshikimate 5-O-(1-carboxyvinyl)-transferase | 3-phosphoshikimate + phosphoenolpyruvate ⇌ 5-O-(1-carboxylatovinyl)-3-phosphonatoshikimate + phosphate | intracellular | 2.5.1.19 | aroA [MmarC5_0385] or MetaCyc_GJ2R_396_MONOMER | -
Chorismate pyruvate-lyase (amino-accepting) | H(+) + anthranilate + pyruvate + L-glutamate ⇌ chorismate(2-) + L-glutamine zwitterion | intracellular | 4.1.3.27 | MMARC5_RS02980 [MmarC5_0588] or MMARC5_RS02985 [MmarC5_0589] or MetaCyc_GJ2R_600_MONOMER or MetaCyc_GJ2R_601_MONOMER | -
Chorismate pyruvatemutase | chorismate(2-) ⇌ prephenate | intracellular | 5.4.99.5 | MMARC5_RS05205 [MmarC5_1029] or MetaCyc_GJ2R_1043_MONOMER | -
prephenate hydro-lyase (decarboxylating; phenylpyruvate-forming) | H(+) + prephenate ⇌ CO(2) + H2O + keto-phenylpyruvate | intracellular | 1.3.1.12, 4.2.1.51, 4.2.1.91 | pheA [MmarC5_0047] or MetaCyc_GJ2R_50_MONOMER | -
1-(2-Carboxyphenylamino)-1-deoxy-D-ribulose-5-phosphate carboxy-lyase(cyclizing) | H(+) + 1-(2-carboxylatophenylamino)-1-deoxy-D-ribulose 5-phosphate(3-) ⇌ CO(2) + H2O + (1S,2R)-1-C-(indol-3-yl)glycerol 3-phosphate(2-) | intracellular | 4.1.1.48 | trpC [MmarC5_0586] or MetaCyc_GJ2R_598_MONOMER | -
L-serine hydro-lyase [adding 1-C-(indol-3-yl)glycerol 3-phosphate; L-tryptophan and glyceraldehyde-3-phosphate-forming] | H2O + D-glyceraldehyde 3-phosphate + L-tryptophan zwitterion ⇌ L-serine + (1S,2R)-1-C-(indol-3-yl)glycerol 3-phosphate(2-) | intracellular | 4.2.1.20 | trpB [MmarC5_0591] or trpA [MmarC5_0592] or MetaCyc_GJ2R_603_MONOMER or MetaCyc_GJ2R_604_MONOMER | -
(1S,2R)-1-C-(indol-3-yl)glycerol 3-phosphate D-glyceraldehyde-3-phosphate-lyase | indole + D-glyceraldehyde 3-phosphate ⇌ (1S,2R)-1-C-(indol-3-yl)glycerol 3-phosphate(2-) | intracellular | 4.1.2.8, 4.2.1.20 | trpA [MmarC5_0592] or MetaCyc_GJ2R_603_MONOMER or MetaCyc_GJ2R_604_MONOMER | -
L-serine hydro-lyase (adding indole; L-tryptophan-forming) | H2O + L-tryptophan zwitterion ⇌ indole + L-serine | intracellular | 4.2.1.122, 4.2.1.20 | trpB [MmarC5_0591] or trpA [MmarC5_0592] or MetaCyc_GJ2R_603_MONOMER or MetaCyc_GJ2R_604_MONOMER | -
L-arogenate hydro-lyase (decarboxylating; L-phenylalanine-forming) | H(+) + L-arogenate(1-) ⇌ CO(2) + H2O + L-phenylalanine | intracellular | 4.2.1.51, 4.2.1.91 | pheA [MmarC5_0047] | -
L-Phenylalanine:2-oxoglutarate aminotransferase | 2-oxoglutarate + L-phenylalanine ⇌ keto-phenylpyruvate + L-glutamate | intracellular | 2.6.1.1, 2.6.1.24, 2.6.1.42, 2.6.1.5, 2.6.1.57, 2.6.1.58, 2.6.1.60, 2.6.1.7, 2.6.1.9 | hisC [MmarC5_0374] or MMARC5_RS02615 [MmarC5_0517] or MetaCyc_GJ2R_51_MONOMER | -
L-Phenylalanine:oxygen oxidoreductase (deaminating) | H2O + dioxygen + L-phenylalanine ⇌ NH4(+) + keto-phenylpyruvate + hydrogen peroxide | intracellular | 1.4.3.2 | hisC [MmarC5_0374] or MMARC5_RS02615 [MmarC5_0517] | -
L-Tyrosine:oxygen oxidoreductase (deaminating) | H(+) + H2O + dioxygen + L-tyrosine zwitterion ⇌ H(+) + NH4(+) + 3-(4-hydroxyphenyl)pyruvate + hydrogen peroxide | intracellular | 1.4.3.2 | hisC [MmarC5_0374] or MMARC5_RS02615 [MmarC5_0517] | -
L-tyrosine:pyruvate aminotransferase | pyruvate + L-tyrosine zwitterion ⇌ 3-(4-hydroxyphenyl)pyruvate + L-alanine zwitterion | intracellular | 2.6.1.58 | hisC [MmarC5_0374] or MMARC5_RS02615 [MmarC5_0517] | -
L-phenylalanine:pyruvate aminotransferase | pyruvate + L-phenylalanine ⇌ keto-phenylpyruvate + L-alanine zwitterion | intracellular | 2.6.1.58 | hisC [MmarC5_0374] or MMARC5_RS02615 [MmarC5_0517] | -
N-(5-Phospho-D-ribosyl)anthranilate:pyrophosphate phosphoribosyl-transferase | anthranilate + 5-phosphoribosyl diphosphate ⇌ diphosphate(3-) + N-(5-phosphonato-beta-D-ribosyl)anthranilate | intracellular | 2.4.2.18 | trpD [MmarC5_0587] or MetaCyc_GJ2R_599_MONOMER | -
N-(5-Phospho-beta-D-ribosyl)anthranilate ketol-isomerase | N-(5-phosphonato-beta-D-ribosyl)anthranilate ⇌ 1-(2-carboxylatophenylamino)-1-deoxy-D-ribulose 5-phosphate(3-) | intracellular | 5.3.1.24 | MMARC5_RS02990 [MmarC5_0590] or MetaCyc_GJ2R_602_MONOMER | -
R08568 | 2-amino-2,3,7-trideoxy-D-lyxo-hept-6-ulosonate + 2,3-dioxopropyl phosphate ⇌ 1-deoxy-D-threo-hexo-2,5-diulose 6-phosphate + L-aspartate 4-semialdehyde | intracellular | 2.2.1.10 | MMARC5_RS04495 [MmarC5_0890] | -
6-deoxy-5-ketofructose 1-phosphate synthase | methylglyoxal + D-fructofuranose 1-phosphate(2-) ⇌ 1-deoxy-D-threo-hexo-2,5-diulose 6-phosphate + D-glyceraldehyde | intracellular | 2.2.1.11 | MMARC5_RS07010 [MmarC5_1380] | -
2-oxopropanal:D-fructose 1,6-bisphosphate glycerone-phosphotransferase | methylglyoxal + D-fructofuranose 1,6-bisphosphate(4-) ⇌ 1-deoxy-D-threo-hexo-2,5-diulose 6-phosphate + D-glyceraldehyde 3-phosphate | intracellular | 2.2.1.11 | MMARC5_RS07010 [MmarC5_1380] | -

Genes: trpB, trpA, MetaCyc_GJ2R_603_MONOMER, MetaCyc_GJ2R_604_MONOMER, MMARC5_RS02615, hisC, MetaCyc_GJ2R_51_MONOMER, aroC, MetaCyc_GJ2R_265_MONOMER, trpC, MetaCyc_GJ2R_598_MONOMER, MMARC5_RS02990, MetaCyc_GJ2R_602_MONOMER, trpD, MetaCyc_GJ2R_599_MONOMER, MMARC5_RS02980, MMARC5_RS02985, MetaCyc_GJ2R_600_MONOMER, MetaCyc_GJ2R_601_MONOMER, MMARC5_RS05205, MetaCyc_GJ2R_1043_MONOMER, pheA, MetaCyc_GJ2R_50_MONOMER, MMARC5_RS00320, MetaCyc_GJ2R_64_MONOMER, aroA, MetaCyc_GJ2R_396_MONOMER, MMARC5_RS06880, MetaCyc_GJ2R_1374_MONOMER, aroE, MetaCyc_GJ2R_756_MONOMER, aroD, MetaCyc_GJ2R_189_MONOMER, MMARC5_RS08570, MMARC5_RS04495, MMARC5_RS07010, MetaCyc_GJ2R_1713_MONOMER